Transport in Actinoplanes sp. OR16 (part 1 of 2)
Subsystem of Actinoplanes_sp_OR16_lcp (mifne/co-cultivation-metabolic-atlas), a genome-scale metabolic model of Actinoplanes sp. OR16. It holds 172 reactions and 203 genes.
The model file names no subsystems; reactions are grouped by the subsystem or pathway that their identifiers have in BiGG, VMH, KEGG or MetaCyc, so a group may be only a fragment of its pathway.

reaction | equation | compartment | EC | gene rule | PMID
2HXMPt6: 2  hydroxymethyl phenol transport inout via proton symport | 2 Hydroxymethyl phenol [extracellular space] + H+ [extracellular space] <=> 2 Hydroxymethyl phenol [cytosol] + H+ [cytosol] | several | - | - | -
3AMPt6: 3  AMP transport inout via proton symport | 3 AMP [extracellular space] + H+ [extracellular space] => 3 AMP [cytosol] + H+ [cytosol] | several | - | - | -
3CMPt6: 3  CMP transport in via proton symport | 3 CMP [extracellular space] + H+ [extracellular space] => 3 CMP [cytosol] + H+ [cytosol] | several | - | - | -
3UMPt6: 3  UMP transport in via proton symport | 3 UMP [extracellular space] + H+ [extracellular space] => 3 UMP [cytosol] + H+ [cytosol] | several | - | - | -
4HBAt: MNXR68734 | 4-Hydroxy-benzyl alcohol [extracellular space] <=> 4-Hydroxy-benzyl alcohol [cytosol] | several | - | - | -
4HPRO_LT_Et: Trans-4-Hydroxy-L-proline transport (transport mechanism unknown - evidence from biolog data) | Trans 4 Hydroxy L proline [extracellular space] <=> Trans 4 Hydroxy L proline [cytosol] | several | - | - | -
ACGApts: N-Acetyl-D-glucosamine transport via PEP:Pyr PTS | N-Acetyl-D-glucosamine [extracellular space] + Phosphoenolpyruvate [cytosol] => N-Acetyl-D-glucosamine 6-phosphate [cytosol] + Pyruvate [cytosol] | several | - | ACTI_01160 and ACTI_01170 | -
ACYSBMNt | Acetyl-cystine-bimane [cytosol] <=> Acetyl-cystine-bimane [extracellular space] | several | - | - | -
ADNt2: Adenosine transport in via proton symport | Adenosine [extracellular space] + H+ [extracellular space] => Adenosine [cytosol] + H+ [cytosol] | several | - | ACTI_67230 | -
ALAGLNtr: Dipeptide transport via ABC system ala-gln | Ala-Gln [extracellular space] + ATP [cytosol] + H2O [cytosol] => ADP [cytosol] + Ala-Gln [cytosol] + H+ [cytosol] + Phosphate [cytosol] | several | - | ACTI_84570 | -
ALAGLYtr: Dipeptide transport via ABC system ala-gly | L-alanylglycine [extracellular space] + ATP [cytosol] + H2O [cytosol] => ADP [cytosol] + L-alanylglycine [cytosol] + H+ [cytosol] + Phosphate [cytosol] | several | - | ACTI_84570 | -
ALAHIStr: Dipeptide transport via ABC system ala-his | Ala-His [extracellular space] + ATP [cytosol] + H2O [cytosol] => ADP [cytosol] + Ala-His [cytosol] + H+ [cytosol] + Phosphate [cytosol] | several | - | ACTI_84570 | -
ALALEUt: Dipeptide transport via ABC system ala-leu | Ala-Leu [extracellular space] + ATP [cytosol] + H2O [cytosol] => ADP [cytosol] + Ala-Leu [cytosol] + H+ [cytosol] + Phosphate [cytosol] | several | - | ACTI_84570 | -
ALATHRtr: Dipeptide transport via ABC system ala-thr | Ala-L-Thr-L [extracellular space] + ATP [cytosol] + H2O [cytosol] => ADP [cytosol] + Ala-L-Thr-L [cytosol] + H+ [cytosol] + Phosphate [cytosol] | several | - | ACTI_84570 | -
ALAabc: L-alanine transport via ABC system | L-Alanine [extracellular space] + ATP [cytosol] + H2O [cytosol] => ADP [cytosol] + L-Alanine [cytosol] + H+ [cytosol] + Phosphate [cytosol] | several | - | ACTI_50680 or ACTI_65790 or ACTI_65800 or (ACTI_03470 and ACTI_13850 and ACTI_13860) | -
ARBTpts: Arbutin transport via PEPPyr PTS | Arbutin [extracellular space] + Phosphoenolpyruvate [cytosol] => Arbutin 6-phosphate [cytosol] + Pyruvate [cytosol] | several | - | ACTI_01160 or (ACTI_01160 and ACTI_01170) | -
ARBabc: L-arabinose transport via ABC system | L-Arabinose [extracellular space] + ATP [cytosol] + H2O [cytosol] => ADP [cytosol] + L-Arabinose [cytosol] + H+ [cytosol] + Phosphate [cytosol] | several | 3.6.3.17 | ACTI_82150 or (ACTI_05020 and ACTI_51530 and ACTI_51540) | -
ARBt2r: L-arabinose transport via proton symport | L-Arabinose [extracellular space] + H+ [extracellular space] => L-Arabinose [cytosol] + H+ [cytosol] | several | - | ACTI_00760 or ACTI_39450 or ACTI_64470 | -
ASPabc: L-aspartate transport via ABC system | L-Aspartate [extracellular space] + ATP [cytosol] + H2O [cytosol] => ADP [cytosol] + L-Aspartate [cytosol] + H+ [cytosol] + Phosphate [cytosol] | several | 3.6.3.21 | ACTI_50680 or ACTI_65790 or ACTI_65800 or (ACTI_65790 and ACTI_65800) | -
BMNt | Bimane [cytosol] <=> Bimane [extracellular space] | several | - | - | -
BTNt: Biotin ABC transporter | ATP [cytosol] + Biotin [extracellular space] + H2O [cytosol] => ADP [cytosol] + Biotin [cytosol] + H+ [cytosol] + Phosphate [cytosol] | several | - | ACTI_32840 | -
BUTSabc: Butanesulfonate transport via ABC system | ATP [cytosol] + Butanesulfonate [extracellular space] + H2O [cytosol] => ADP [cytosol] + Butanesulfonate [cytosol] + H+ [cytosol] + Phosphate [cytosol] | several | - | ACTI_48310 and ACTI_58460 and ACTI_58470 | -
CA2abc1: Calcium efflux  via ABC system | ATP [cytosol] + Calcium [cytosol] + H2O [cytosol] => ADP [cytosol] + Calcium [extracellular space] + H+ [cytosol] + Phosphate [cytosol] | several | 3.6.3.8 | ACTI_39600 | -
CAt4: Calcium transport inout via proton antiporter | Calcium [cytosol] + H+ [extracellular space] => Calcium [extracellular space] + H+ [cytosol] | several | - | ACTI_40400 | -
CELLBabc: Cellobiose transport via ATP transporter | ATP [cytosol] + Cellobiose [extracellular space] + H2O [cytosol] => ADP [cytosol] + Cellobiose [cytosol] + H+ [cytosol] + Phosphate [cytosol] | several | - | (ACTI_04550 and ACTI_04570) or (ACTI_04550 and ACTI_04560 and ACTI_04570 and ACTI_04580) | -
CHSTEROLt_1: MNXR1163 | ATP [cytosol] + Chsterol c [extracellular space] + H2O [cytosol] => ADP [cytosol] + Chsterol c [cytosol] + H+ [cytosol] + Phosphate [cytosol] | several | - | - | -
CSNt2: Cytosine transport in via proton symport | Cytosine [extracellular space] + H+ [extracellular space] => Cytosine [cytosol] + H+ [cytosol] | several | - | ACTI_33390 or ACTI_67230 | -
CYSabc: L-cysteine transport via ABC system | ATP [cytosol] + L-Cysteine [extracellular space] + H2O [cytosol] => ADP [cytosol] + L-Cysteine [cytosol] + H+ [cytosol] + Phosphate [cytosol] | several | 3.6.3.21 | ACTI_50680 or ACTI_65790 or ACTI_65800 or (ACTI_50680 and ACTI_54040) | -
Clt: Major Facilitator(MFS) TCDB:2.A.1.14.6 | Chloride [extracellular space] <=> Chloride [cytosol] | several | - | - | -
DEXTRINt2: Dextrin transport in via proton symport | Dextrin [extracellular space] + H+ [extracellular space] => Dextrin [cytosol] + H+ [cytosol] | several | - | - | -
DIPEPabc1: Dipeptide transport via ABC system  ala asp | Ala L asp L [extracellular space] + ATP [cytosol] + H2O [cytosol] => ADP [cytosol] + Ala L asp L [cytosol] + H+ [cytosol] + Phosphate [cytosol] | several | - | ACTI_84570 or (ACTI_18560 and ACTI_27840 and ACTI_27860) | -
DIPEPabc10: Dipeptide transport via ABC system  gly glu | ATP [cytosol] + Gly glu L [extracellular space] + H2O [cytosol] => ADP [cytosol] + Gly glu L [cytosol] + H+ [cytosol] + Phosphate [cytosol] | several | - | ACTI_84570 or (ACTI_18560 and ACTI_27840 and ACTI_27860) | -
DIPEPabc12: Dipeptide transport via ABC system  met ala | ATP [cytosol] + H2O [cytosol] + Met L ala L C8H16N2O3S [extracellular space] => ADP [cytosol] + H+ [cytosol] + Met L ala L C8H16N2O3S [cytosol] + Phosphate [cytosol] | several | - | ACTI_84570 or (ACTI_18560 and ACTI_27840 and ACTI_27860) | -
DIPEPabc13: Dipeptide transport via ABC system  gly asp | ATP [cytosol] + Gly asp L [extracellular space] + H2O [cytosol] => ADP [cytosol] + Gly asp L [cytosol] + H+ [cytosol] + Phosphate [cytosol] | several | - | ACTI_84570 or (ACTI_18560 and ACTI_27840 and ACTI_27860) | -
DIPEPabc14: Dipeptide transport via ABC system  gly pro L | ATP [cytosol] + Gly pro L C7H12N2O3 [extracellular space] + H2O [cytosol] => ADP [cytosol] + Gly pro L C7H12N2O3 [cytosol] + H+ [cytosol] + Phosphate [cytosol] | several | - | ACTI_84570 or (ACTI_18560 and ACTI_27840 and ACTI_27860) | -
DIPEPabc15: Dipeptide transport via ABC system  cgly | ATP [cytosol] + Cys Gly [extracellular space] + H2O [cytosol] => ADP [cytosol] + Cys Gly [cytosol] + H+ [cytosol] + Phosphate [cytosol] | several | - | ACTI_84570 or (ACTI_18560 and ACTI_27840 and ACTI_27860) | -
DIPEPabc3: Dipeptide transport via ABC system  ala glu | Ala L glu L [extracellular space] + ATP [cytosol] + H2O [cytosol] => ADP [cytosol] + Ala L glu L [cytosol] + H+ [cytosol] + Phosphate [cytosol] | several | - | ACTI_84570 or (ACTI_18560 and ACTI_27840 and ACTI_27860) | -
DIPEPabc8: Dipeptide transport via ABC system  gly asn | ATP [cytosol] + Gly asn L [extracellular space] + H2O [cytosol] => ADP [cytosol] + Gly asn L [cytosol] + H+ [cytosol] + Phosphate [cytosol] | several | - | ACTI_84570 or (ACTI_18560 and ACTI_27840 and ACTI_27860) | -
DRU1Ptex: S-methyl-5-thio-D-ribose 1-phosphate transport via diffusion | 5-Methylthio-5-deoxy-D-ribulose 1-phosphate [cytosol] => 5-Methylthio-5-deoxy-D-ribulose 1-phosphate [extracellular space] | several | - | - | -
ETHSabc: Ethanesulfonate transport via ABC system | ATP [cytosol] + Ethanesulfonate [extracellular space] + H2O [cytosol] => ADP [cytosol] + Ethanesulfonate [cytosol] + H+ [cytosol] + Phosphate [cytosol] | several | - | ACTI_48310 and ACTI_58460 and ACTI_58470 | -
FE2abc: Iron (II) transport via ABC system | ATP [cytosol] + Fe2+ [extracellular space] + H2O [cytosol] => ADP [cytosol] + Fe2+ [cytosol] + H+ [cytosol] + Phosphate [cytosol] | several | - | ACTI_00330 or ACTI_49440 or (ACTI_49440 and ACTI_77820) | -
FE3DCITabc: Iron transport from ferric-dicitrate via ABC system | ATP [cytosol] + Fe(III)dicitrate [extracellular space] + H2O [cytosol] => ADP [cytosol] + 2 Citrate [cytosol] + Iron (Fe3+) [cytosol] + H+ [cytosol] + Phosphate [cytosol] | several | - | ACTI_77820 | -
FE3t: Ferric iron uptake, plasma membrane | Iron (Fe3+) [extracellular space] <=> Iron (Fe3+) [cytosol] | several | - | (ACTI_65260 and ACTI_65270) or (ACTI_65250 and ACTI_65260 and ACTI_65270) | -
FE3abc: Iron (III) transport via ABC system | ATP [cytosol] + Iron (Fe3+) [extracellular space] + H2O [cytosol] => ADP [cytosol] + Iron (Fe3+) [cytosol] + H+ [cytosol] + Phosphate [cytosol] | several | 3.6.3.30 | ACTI_19370 or ACTI_42850 or ACTI_49250 or ACTI_49260 or ACTI_49270 or (ACTI_19370 and ACTI_49270) or (ACTI_49250 and ACTI_49270) | -
FEDCabc: Iron  III  dicitrate transport via ABC system | ATP [cytosol] + 2 Citrate [extracellular space] + Iron (Fe3+) [extracellular space] + H2O [cytosol] => ADP [cytosol] + 2 Citrate [cytosol] + Iron (Fe3+) [cytosol] + H+ [cytosol] + Phosphate [cytosol] | several | - | ACTI_49420 and ACTI_53030 | -
FRUpts: D-fructose transport via PEP:Pyr PTS | D-Fructose [extracellular space] + Phosphoenolpyruvate [cytosol] => D-Fructose 1-phosphate [cytosol] + Pyruvate [cytosol] | several | - | ACTI_01160 and ACTI_01170 | -
FUMt2r: Fumarate reversible transport via symport | Fumarate [extracellular space] + H+ [extracellular space] => Fumarate [cytosol] + H+ [cytosol] | several | - | ACTI_83160 | -
GALMAN4abc: Galactomannan transport via ABC system | ATP [cytosol] + Galactomannan(n=4 repeat units mannose, alpha-1,4 man) [extracellular space] + H2O [cytosol] => ADP [cytosol] + Galactomannan(n=4 repeat units mannose, alpha-1,4 man) [cytosol] + H+ [cytosol] + Phosphate [cytosol] | several | - | ACTI_18550 and ACTI_18570 and ACTI_27870 | -
GALMAN6abc: Galactomannan transport via ABC system | ATP [cytosol] + Galactomannan(n=6 repeat units mannose, alpha-1,4 man) [extracellular space] + H2O [cytosol] => ADP [cytosol] + Galactomannan(n=6 repeat units mannose, alpha-1,4 man) [cytosol] + H+ [cytosol] + Phosphate [cytosol] | several | - | ACTI_18550 and ACTI_18570 and ACTI_27870 | -
GALTpts: Galactitol transport via PEP:Pyr PTS | Galactitol [extracellular space] + Phosphoenolpyruvate [cytosol] => Galactitol 1-phosphate [cytosol] + Pyruvate [cytosol] | several | - | ACTI_01160 and ACTI_01170 | -
GALabc: D-galactose transport via ABC system | ATP [cytosol] + D-Galactose [extracellular space] + H2O [cytosol] => ADP [cytosol] + D-Galactose [cytosol] + H+ [cytosol] + Phosphate [cytosol] | several | 3.6.3.17 | ACTI_01620 and ACTI_01630 and ACTI_02690 | -
GALt2: D galactose transport in via proton symport | D-Galactose [extracellular space] + H+ [extracellular space] => D-Galactose [cytosol] + H+ [cytosol] | several | - | ACTI_00760 or ACTI_45830 | -
GAMpts: D-glucosamine transport via PEP:Pyr PTS | D-Glucosamine [extracellular space] + Phosphoenolpyruvate [cytosol] => D-Glucosamine 6-phosphate [cytosol] + Pyruvate [cytosol] | several | - | ACTI_01160 and ACTI_01170 | -
GLCMAN4abc: Glucomannan transport via ABC system | ATP [cytosol] + Glucomannan (n=4 repeat units, glc beta-1,4 man) [extracellular space] + H2O [cytosol] => ADP [cytosol] + Glucomannan (n=4 repeat units, glc beta-1,4 man) [cytosol] + H+ [cytosol] + Phosphate [cytosol] | several | - | ACTI_18550 and ACTI_18570 and ACTI_27870 | -
GLCMAN6abc: Glucomannan transport via ABC system | ATP [cytosol] + Glucomannan (n=6 repeat units, glc beta-1,4 man) [extracellular space] + H2O [cytosol] => ADP [cytosol] + Glucomannan (n=6 repeat units, glc beta-1,4 man) [cytosol] + H+ [cytosol] + Phosphate [cytosol] | several | - | ACTI_18550 and ACTI_18570 and ACTI_27870 | -
GLCNt2ir: D gluconate transport via proton symport | D Gluconate [extracellular space] + H+ [extracellular space] => D Gluconate [cytosol] + H+ [cytosol] | several | - | - | -
GLCURt2r: D-glucuronate transport via proton symport, reversible | D-Glucuronate [extracellular space] + H+ [extracellular space] => D-Glucuronate [cytosol] + H+ [cytosol] | several | - | ACTI_06480 | -
GLNabc: L-glutamine transport via ABC system | ATP [cytosol] + L-Glutamine [extracellular space] + H2O [cytosol] => ADP [cytosol] + L-Glutamine [cytosol] + H+ [cytosol] + Phosphate [cytosol] | several | 3.6.3.21 | ACTI_43090 or ACTI_50680 or ACTI_65790 or ACTI_65800 or (ACTI_09390 and ACTI_65790) or (ACTI_43090 and ACTI_78530) or (ACTI_09360 and ACTI_09370 and ACTI_65800) or (ACTI_54030 and ACTI_65790 and ACTI_65800) | -
GLUCAN2abc: Glucan transport via ATP transporter | ATP [cytosol] + Beta-1,3/1,4-glucan (Barley, n=6, Glc beta1->3,4 Glc) [extracellular space] + H2O [cytosol] => ADP [cytosol] + Beta-1,3/1,4-glucan (Barley, n=6, Glc beta1->3,4 Glc) [cytosol] + H+ [cytosol] + Phosphate [cytosol] | several | - | ACTI_04590 | -
GLUCANabc: Glucan transport via ATP transporter | ATP [cytosol] + Beta-1,3/1,4-glucan (Barley, n=4, Glc beta1->3,4 Glc) [extracellular space] + H2O [cytosol] => ADP [cytosol] + Beta-1,3/1,4-glucan (Barley, n=4, Glc beta1->3,4 Glc) [cytosol] + H+ [cytosol] + Phosphate [cytosol] | several | - | ACTI_04590 | -
GLUabc: L-glutamate transport via ABC system | ATP [cytosol] + L-Glutamate [extracellular space] + H2O [cytosol] => ADP [cytosol] + L-Glutamate [cytosol] + H+ [cytosol] + Phosphate [cytosol] | several | 3.6.3.21 | ACTI_50680 or ACTI_65790 or ACTI_65800 or (ACTI_65790 and ACTI_65800) | -
GLYBabc: Glycine betaine transport via ABC system | ATP [cytosol] + Glycine betaine [extracellular space] + H2O [cytosol] => ADP [cytosol] + Glycine betaine [cytosol] + H+ [cytosol] + Phosphate [cytosol] | several | - | (ACTI_54900 and ACTI_54910) or (ACTI_76470 and ACTI_76480 and ACTI_76490 and ACTI_76500) | -
GLYC3Pabc: Sn-Glycerol 3-phosphate transport via ABC system | ATP [cytosol] + Glycerol 3-phosphate [extracellular space] + H2O [cytosol] => ADP [cytosol] + Glycerol 3-phosphate [cytosol] + H+ [cytosol] + Phosphate [cytosol] | several | 3.6.3.20 | (ACTI_06380 and ACTI_46460) or (ACTI_51210 and ACTI_51560 and ACTI_84620) | -
GLYCYSabc: Gly-Cys ABC transporters | ATP [cytosol] + Gly-Cys [extracellular space] + H2O [cytosol] => ADP [cytosol] + Gly-Cys [cytosol] + Phosphate [cytosol] | several | - | ACTI_84570 | -
GLYGLNtr: Dipeptide transport via ABC system gly-gln | ATP [cytosol] + Gly-Gln [extracellular space] + H2O [cytosol] => ADP [cytosol] + Gly-Gln [cytosol] + H+ [cytosol] + Phosphate [cytosol] | several | - | ACTI_84570 | -
GLYGLYGLNtr: Tripeptide transport | ATP [cytosol] + Glycine-glycine-glutamine tripeptide [extracellular space] + H2O [cytosol] => ADP [cytosol] + Glycine-glycine-glutamine tripeptide [cytosol] + H+ [cytosol] + Phosphate [cytosol] | several | - | ACTI_84570 | -
GLYLEUtr: Gly-Leu ABC transporters | ATP [cytosol] + Gly-Leu [extracellular space] + H2O [cytosol] => ADP [cytosol] + Gly-Leu [cytosol] + Phosphate [cytosol] | several | - | ACTI_84570 | -
GLYMETtr: Dipeptide transport via ABC system gly-met | ATP [cytosol] + Gly-Met [extracellular space] + H2O [cytosol] => ADP [cytosol] + Gly-Met [cytosol] + H+ [cytosol] + Phosphate [cytosol] | several | - | ACTI_84570 | -
GLYPHEtr: Gly-Phe ABC transporters | ATP [cytosol] + Gly-Phe [extracellular space] + H2O [cytosol] => ADP [cytosol] + Gly-Phe [cytosol] + Phosphate [cytosol] | several | - | ACTI_84570 | -
GLYTYRabc: Gly-Try ABC transporters | ATP [cytosol] + Gly-Tyr [extracellular space] + H2O [cytosol] => ADP [cytosol] + Gly-Tyr [cytosol] + Phosphate [cytosol] | several | - | ACTI_84570 | -
GLYabcpp: Glycine transport via ABC system | ATP [cytosol] + Glycine [periplasm] + H2O [cytosol] => ADP [cytosol] + Glycine [cytosol] + H+ [cytosol] + Phosphate [cytosol] | several | - | ACTI_09360 or (ACTI_36920 and ACTI_36930 and ACTI_36940 and ACTI_36950 and ACTI_36960) | -
GTHRDt2_1: Glutathione transport | ATP [cytosol] + Reduced glutathione [extracellular space] + H2O [cytosol] => ADP [cytosol] + Reduced glutathione [cytosol] + H+ [cytosol] + Phosphate [cytosol] | several | - | ACTI_56610 or ACTI_69570 or (ACTI_27850 and ACTI_56610) or (ACTI_50680 and ACTI_54040) or (ACTI_54040 and ACTI_65790) or (ACTI_56610 and ACTI_62260) or (ACTI_56610 and ACTI_69580) or (ACTI_27850 and ACTI_56610 and ACTI_62260) or (ACTI_27850 and ACTI_56610 and ACTI_69580) | -
H2St1: H2s transport (diffusion) | Hydrogen sulfide [cytosol] <=> Hydrogen sulfide [extracellular space] | several | - | none (spontaneous) | -
HEMEti: Heme transport via ABC system | ATP [cytosol] + H2O [cytosol] + Protoheme [extracellular space] => ADP [cytosol] + H+ [cytosol] + Protoheme [cytosol] + Phosphate [cytosol] | several | 3.6.3.41 | ACTI_62800 | -
HEXSabc: Hexanesulfonate transport via ABC system | ATP [cytosol] + H2O [cytosol] + Hexanesulfonate [extracellular space] => ADP [cytosol] + H+ [cytosol] + Hexanesulfonate [cytosol] + Phosphate [cytosol] | several | - | ACTI_48310 and ACTI_58460 and ACTI_58470 | -
HIAt: THIA Transport | 3-[(3aS,4S,5R,7aS)-5-hydroxy-7a-methyl-1-oxo-octahydro-1H-indene-4-carboxylate [extracellular space] <=> 3-[(3aS,4S,5R,7aS)-5-hydroxy-7a-methyl-1-oxo-octahydro-1H-indene-4-carboxylate [cytosol] | several | - | - | -
HISabc: L-histidine transport via ABC system | ATP [cytosol] + H2O [cytosol] + L-Histidine [extracellular space] => ADP [cytosol] + H+ [cytosol] + L-Histidine [cytosol] + Phosphate [cytosol] | several | 3.6.3.21 | ACTI_25490 or ACTI_50680 or ACTI_56700 or ACTI_65790 or ACTI_65800 | -
HMPPtr: Hydroxymethl pyrimidine phosphate ABC transport | 4-Amino-5-hydroxymethyl-2-methylpyrimidine [extracellular space] + ATP [cytosol] + H2O [cytosol] => 4-Amino-5-hydroxymethyl-2-methylpyrimidine [cytosol] + ADP [cytosol] + H+ [cytosol] + Phosphate [cytosol] | several | - | (ACTI_32850 and ACTI_32860) or (ACTI_32860 and ACTI_48700) or (ACTI_32850 and ACTI_32860 and ACTI_48710) or (ACTI_32860 and ACTI_48700 and ACTI_48710) | -
HQNt6: Hydroquinone transport inout via proton symport | H+ [extracellular space] + Hydroquinone [extracellular space] <=> H+ [cytosol] + Hydroquinone [cytosol] | several | - | - | -
ILEabc: L-isoleucine transport via ABC system | ATP [cytosol] + H2O [cytosol] + L-Isoleucine [extracellular space] => ADP [cytosol] + H+ [cytosol] + L-Isoleucine [cytosol] + Phosphate [cytosol] | several | - | ACTI_50680 or ACTI_65790 or ACTI_65800 or (ACTI_03470 and ACTI_13850 and ACTI_13860) | -
ILEt2r: L isoleucine reversible transport via proton symport | H+ [extracellular space] + L-Isoleucine [extracellular space] => H+ [cytosol] + L-Isoleucine [cytosol] | several | - | ACTI_35060 | -
INSTabc: Inositol transport in via ABC transport | ATP [cytosol] + H2O [cytosol] + Myo-Inositol [extracellular space] => ADP [cytosol] + H+ [cytosol] + Myo-Inositol [cytosol] + Phosphate [cytosol] | several | - | ACTI_42850 | -
INSTt2: Inositol transport in via proton symport | H+ [extracellular space] + Myo-Inositol [extracellular space] => H+ [cytosol] + Myo-Inositol [cytosol] | several | - | ACTI_25610 | -
INSt2: Inosine transport in via proton symport | H+ [extracellular space] + Inosine [extracellular space] => H+ [cytosol] + Inosine [cytosol] | several | - | ACTI_67230 | -
ISTNTabc: Isethionate transport via ABC system | ATP [cytosol] + H2O [cytosol] + Isethionate [extracellular space] => ADP [cytosol] + H+ [cytosol] + Isethionate [cytosol] + Phosphate [cytosol] | several | - | ACTI_48310 and ACTI_58460 and ACTI_58470 | -
LCTSabc: Lactose transport via ABC system (import) | ATP [cytosol] + H2O [cytosol] + Lactose [extracellular space] => ADP [cytosol] + H+ [cytosol] + Lactose [cytosol] + Phosphate [cytosol] | several | - | ACTI_04590 or (ACTI_07820 and ACTI_55810) or (ACTI_80600 and ACTI_80610 and ACTI_80620) | -
LEUabc: L-leucine transport via ABC system | ATP [cytosol] + H2O [cytosol] + L-Leucine [extracellular space] => ADP [cytosol] + H+ [cytosol] + L-Leucine [cytosol] + Phosphate [cytosol] | several | - | ACTI_50680 or ACTI_65790 or ACTI_65800 or (ACTI_03470 and ACTI_13850 and ACTI_13860) | -